2702.438 (emmamglass/bacterialvaginosis_interactions): Aminobenzoate degradation
Organism: Gardnerella vaginalis
4 reactions and 4 genes.
The model file names no subsystems; reactions are grouped by the subsystem or pathway that their identifiers have in BiGG, VMH, KEGG or MetaCyc, so a group may be only a fragment of its pathway.
Identifiers like phr:C6569_00880 are KEGG genes, often of other species, which seem to stand in for this genome's matching genes.

1. vanillin:NAD oxidoreductase, EC 1.2.1.67
   Vanillin + H2O + NAD <-> Vanillate + NADH + 2 H+  (cytosol)
   Genes: phr:C6569_00880

2. nitrosobenzene:NADP+ oxidoreductase, EC 1.7.1.-
   Nitrobenzol + NADPH + H+ <-> Nitrosobenzene + H2O + NADP  (cytosol)
   Genes: ag:AAK26512

3. hydroxylaminobenzene:NADP+ oxidoreductase, EC 1.7.1.-
   NADPH + H+ + Nitrosobenzene <-> N-Hydroxyarylamine + NADP  (cytosol)
   Genes: ag:AAK26512

4. Acylamide aminohydrolase, EC 3.5.1.4
   Benzamide + H2O -> NH3 + Benzoate  (cytosol)
   Genes: vei:Veis_0353 or lagg:B0E33_10030